Parageobacillus_toebii_MAG_02_testmultiplegenomes (TheMEMOLab/SalmonMicrobialGenomeAtlas_SMGA): Fatty Acid Degradation
Organism: Parageobacillus toebii
11 reactions and 20 genes.
The model file names no subsystems; reactions are grouped by the subsystem or pathway that their identifiers have in BiGG, VMH, KEGG or MetaCyc, so a group may be only a fragment of its pathway.

1. Acetyl CoA acetyl CoA C acetyltransferase, EC 2.3.1.9
   2 Acetyl-CoA -> CoA + Acetoacetyl-CoA  (cytosol)
   Genes: (Parageobacillus_toebii_MAG_02__testmultiplegenomes.RAST.CDS.1349 or Parageobacillus_toebii_MAG_02__testmultiplegenomes.RAST.CDS.1948 or Parageobacillus_toebii_MAG_02__testmultiplegenomes.RAST.CDS.2995 or Parageobacillus_toebii_MAG_02__testmultiplegenomes.RAST.CDS.982) or (Parageobacillus_toebii_MAG_02__testmultiplegenomes.RAST.CDS.2995 or Parageobacillus_toebii_MAG_02__testmultiplegenomes.RAST.CDS.1349 or Parageobacillus_toebii_MAG_02__testmultiplegenomes.RAST.CDS.1948)

2. S 3 Hydroxybutanoyl CoA NAD plus oxidoreductase, EC 1.1.1.211, 1.1.1.35
   NAD+ + (S)-3-Hydroxybutanoyl-CoA <-> H+ + NADH + Acetoacetyl-CoA  (cytosol)
   Genes: (Parageobacillus_toebii_MAG_02__testmultiplegenomes.RAST.CDS.603 or Parageobacillus_toebii_MAG_02__testmultiplegenomes.RAST.CDS.2994 or Parageobacillus_toebii_MAG_02__testmultiplegenomes.RAST.CDS.1949 or Parageobacillus_toebii_MAG_02__testmultiplegenomes.RAST.CDS.1542) or (Parageobacillus_toebii_MAG_02__testmultiplegenomes.RAST.CDS.2515 or Parageobacillus_toebii_MAG_02__testmultiplegenomes.RAST.CDS.2991 or Parageobacillus_toebii_MAG_02__testmultiplegenomes.RAST.CDS.1843 or Parageobacillus_toebii_MAG_02__testmultiplegenomes.RAST.CDS.2992) or Parageobacillus_toebii_MAG_02__testmultiplegenomes.RAST.CDS.948

3. Palmitoyl CoA oxygen 2 oxidoreductase, EC 1.3.3.6, 1.3.8.9, 1.3.99.-
   H+ + FAD + Palmitoyl-CoA (n-C16:0CoA) <-> FADH2 + Trans-Hexadec-2-enoyl-CoA  (cytosol)
   Genes: (Parageobacillus_toebii_MAG_02__testmultiplegenomes.RAST.CDS.3419 or Parageobacillus_toebii_MAG_02__testmultiplegenomes.RAST.CDS.3418) or (Parageobacillus_toebii_MAG_02__testmultiplegenomes.RAST.CDS.2785 or Parageobacillus_toebii_MAG_02__testmultiplegenomes.RAST.CDS.1545 or Parageobacillus_toebii_MAG_02__testmultiplegenomes.RAST.CDS.1767 or Parageobacillus_toebii_MAG_02__testmultiplegenomes.RAST.CDS.2963 or Parageobacillus_toebii_MAG_02__testmultiplegenomes.RAST.CDS.1924)

4. Glutaryl CoA acceptor 2 3 oxidoreductase decarboxylating, EC 1.3.99.7
   H+ + FAD + Glutaryl-CoA mitochondria -> CO2 + FADH2 + Crotonoyl-CoA  (cytosol)
   Genes: Parageobacillus_toebii_MAG_02__testmultiplegenomes.RAST.CDS.1767 or Parageobacillus_toebii_MAG_02__testmultiplegenomes.RAST.CDS.2963 or Parageobacillus_toebii_MAG_02__testmultiplegenomes.RAST.CDS.1924 or Parageobacillus_toebii_MAG_02__testmultiplegenomes.RAST.CDS.2785 or Parageobacillus_toebii_MAG_02__testmultiplegenomes.RAST.CDS.1545

5. Butanoyl CoA oxygen 2 oxidoreductase, EC 1.3.3.6, 1.3.8.1, 1.3.99.-
   FADH2 + Crotonoyl-CoA -> H+ + FAD + Butanoyl-CoA  (cytosol)
   Genes: (Parageobacillus_toebii_MAG_02__testmultiplegenomes.RAST.CDS.3419 or Parageobacillus_toebii_MAG_02__testmultiplegenomes.RAST.CDS.3418) or (Parageobacillus_toebii_MAG_02__testmultiplegenomes.RAST.CDS.1924 or Parageobacillus_toebii_MAG_02__testmultiplegenomes.RAST.CDS.1767 or Parageobacillus_toebii_MAG_02__testmultiplegenomes.RAST.CDS.2963 or Parageobacillus_toebii_MAG_02__testmultiplegenomes.RAST.CDS.2785 or Parageobacillus_toebii_MAG_02__testmultiplegenomes.RAST.CDS.1545)

6. S 3 Hydroxybutanoyl CoA hydro lyase, EC 4.2.1.-, 4.2.1.17, 4.2.1.55
   (S)-3-Hydroxybutanoyl-CoA -> H2O + Crotonoyl-CoA  (cytosol)
   Genes: Parageobacillus_toebii_MAG_02__testmultiplegenomes.RAST.CDS.2992 or Parageobacillus_toebii_MAG_02__testmultiplegenomes.RAST.CDS.2991 or Parageobacillus_toebii_MAG_02__testmultiplegenomes.RAST.CDS.2515 or Parageobacillus_toebii_MAG_02__testmultiplegenomes.RAST.CDS.1843

7. Octanoyl CoA oxygen 2 oxidoreductase, EC 1.3.3.6, 1.3.99.-, 1.3.99.13
   H+ + FAD + Octanoyl-CoA (n-C8:0CoA) <-> FADH2 + Trans-Oct-2-enoyl-CoA  (cytosol)
   Genes: (Parageobacillus_toebii_MAG_02__testmultiplegenomes.RAST.CDS.3419 or Parageobacillus_toebii_MAG_02__testmultiplegenomes.RAST.CDS.3418) or (Parageobacillus_toebii_MAG_02__testmultiplegenomes.RAST.CDS.1767 or Parageobacillus_toebii_MAG_02__testmultiplegenomes.RAST.CDS.1924 or Parageobacillus_toebii_MAG_02__testmultiplegenomes.RAST.CDS.2963 or Parageobacillus_toebii_MAG_02__testmultiplegenomes.RAST.CDS.2785 or Parageobacillus_toebii_MAG_02__testmultiplegenomes.RAST.CDS.1545)

8. Lauroyl CoA acceptor 2 3 oxidoreductase, EC 1.3.3.6, 1.3.99.-, 1.3.99.13
   H+ + FAD + Dodecanoyl-CoA (n-C12:0CoA) <-> FADH2 + Trans-Dodec-2-enoyl-CoA  (cytosol)
   Genes: (Parageobacillus_toebii_MAG_02__testmultiplegenomes.RAST.CDS.3418 or Parageobacillus_toebii_MAG_02__testmultiplegenomes.RAST.CDS.3419) or (Parageobacillus_toebii_MAG_02__testmultiplegenomes.RAST.CDS.2785 or Parageobacillus_toebii_MAG_02__testmultiplegenomes.RAST.CDS.1545 or Parageobacillus_toebii_MAG_02__testmultiplegenomes.RAST.CDS.2963 or Parageobacillus_toebii_MAG_02__testmultiplegenomes.RAST.CDS.1767 or Parageobacillus_toebii_MAG_02__testmultiplegenomes.RAST.CDS.1924)

9. Tetradecanoyl CoA acceptor 2 3 oxidoreductase, EC 1.3.3.6, 1.3.99.-, 1.3.99.13
   H+ + FAD + Tetradecanoyl-CoA (n-C14:0CoA) <-> FADH2 + Trans-Tetradec-2-enoyl-CoA  (cytosol)
   Genes: Parageobacillus_toebii_MAG_02__testmultiplegenomes.RAST.CDS.2963 or Parageobacillus_toebii_MAG_02__testmultiplegenomes.RAST.CDS.1767 or Parageobacillus_toebii_MAG_02__testmultiplegenomes.RAST.CDS.1924 or Parageobacillus_toebii_MAG_02__testmultiplegenomes.RAST.CDS.1545 or Parageobacillus_toebii_MAG_02__testmultiplegenomes.RAST.CDS.2785

10. Hexanoyl CoA acceptor 2 3 oxidoreductase, EC 1.3.3.6, 1.3.8.1, 1.3.99.-
   H+ + FAD + Hexanoyl-CoA (n-C6:0CoA) <-> FADH2 + Trans-Hex-2-enoyl-CoA  (cytosol)
   Genes: (Parageobacillus_toebii_MAG_02__testmultiplegenomes.RAST.CDS.3418 or Parageobacillus_toebii_MAG_02__testmultiplegenomes.RAST.CDS.3419) or (Parageobacillus_toebii_MAG_02__testmultiplegenomes.RAST.CDS.2785 or Parageobacillus_toebii_MAG_02__testmultiplegenomes.RAST.CDS.1545 or Parageobacillus_toebii_MAG_02__testmultiplegenomes.RAST.CDS.2963 or Parageobacillus_toebii_MAG_02__testmultiplegenomes.RAST.CDS.1767 or Parageobacillus_toebii_MAG_02__testmultiplegenomes.RAST.CDS.1924)

11. Decanoyl CoA acceptor 2 3 oxidoreductase, EC 1.3.3.6, 1.3.99.-, 1.3.99.13
   H+ + FAD + Decanoyl-CoA (n-C10:0CoA) <-> FADH2 + Trans-Dec-2-enoyl-CoA  (cytosol)
   Genes: (Parageobacillus_toebii_MAG_02__testmultiplegenomes.RAST.CDS.3418 or Parageobacillus_toebii_MAG_02__testmultiplegenomes.RAST.CDS.3419) or (Parageobacillus_toebii_MAG_02__testmultiplegenomes.RAST.CDS.2785 or Parageobacillus_toebii_MAG_02__testmultiplegenomes.RAST.CDS.1545 or Parageobacillus_toebii_MAG_02__testmultiplegenomes.RAST.CDS.1767 or Parageobacillus_toebii_MAG_02__testmultiplegenomes.RAST.CDS.2963 or Parageobacillus_toebii_MAG_02__testmultiplegenomes.RAST.CDS.1924)

Genes: Parageobacillus_toebii_MAG_02__testmultiplegenomes.RAST.CDS.1349, Parageobacillus_toebii_MAG_02__testmultiplegenomes.RAST.CDS.1948, Parageobacillus_toebii_MAG_02__testmultiplegenomes.RAST.CDS.2995, Parageobacillus_toebii_MAG_02__testmultiplegenomes.RAST.CDS.982, Parageobacillus_toebii_MAG_02__testmultiplegenomes.RAST.CDS.3419, Parageobacillus_toebii_MAG_02__testmultiplegenomes.RAST.CDS.3418, Parageobacillus_toebii_MAG_02__testmultiplegenomes.RAST.CDS.1924, Parageobacillus_toebii_MAG_02__testmultiplegenomes.RAST.CDS.1767, Parageobacillus_toebii_MAG_02__testmultiplegenomes.RAST.CDS.2963, Parageobacillus_toebii_MAG_02__testmultiplegenomes.RAST.CDS.2785, Parageobacillus_toebii_MAG_02__testmultiplegenomes.RAST.CDS.1545, Parageobacillus_toebii_MAG_02__testmultiplegenomes.RAST.CDS.603, Parageobacillus_toebii_MAG_02__testmultiplegenomes.RAST.CDS.2994, Parageobacillus_toebii_MAG_02__testmultiplegenomes.RAST.CDS.1949, Parageobacillus_toebii_MAG_02__testmultiplegenomes.RAST.CDS.1542, Parageobacillus_toebii_MAG_02__testmultiplegenomes.RAST.CDS.2515, Parageobacillus_toebii_MAG_02__testmultiplegenomes.RAST.CDS.2991, Parageobacillus_toebii_MAG_02__testmultiplegenomes.RAST.CDS.1843, Parageobacillus_toebii_MAG_02__testmultiplegenomes.RAST.CDS.2992, Parageobacillus_toebii_MAG_02__testmultiplegenomes.RAST.CDS.948